De Novo Triacylglycerol Biosynthesis TG(20:3(5Z,8Z,11Z)/22:2(13Z,16Z)/22:5(4Z,7Z,10Z,13Z,16Z)) (SMP0076670, PW077686)

Organism: Bos taurus
Category: Metabolite Pathway / Metabolic
Propagated by homology from SMP0023272

Description
A triglyceride (TG, triacylglycerol, TAG, or triacylglyceride) is an ester derived from glycerol and three fatty acids. Triglycerides are the main constituents of body fat in humans and other animals, as well as vegetable fat. They are also present in the blood to enable the bidirectional transference of adipose fat and blood glucose from the liver, and are a major component of human skin oils (Wikipedia). De novo biosynthesis of triglycerides is also known as the phosphatidic acid pathway, and it is mainly associated with the liver and adipose tissue. All membrane-localized enzymes are coloured dark green in the image. First, dihydroxyacetone phosphate (or glycerone phosphate) from glycolysis is used by the cytosolic enzyme glycerol-3-phosphate dehydrogenase [NAD(+)] to synthesize sn-glycerol 3-phosphate. Second, the mitochondrial outer membrane enzyme glycerol-3-phosphate acyltransferase esterifies an acyl-group to the sn-1 position of sn-glycerol 3-phosphate to form 1-acyl-sn-glycerol 3-phosphate (lysophosphatidic acid or LPA). The next three steps are localized to the endoplasmic reticulum membrane. The enzyme 1-acyl-sn-glycerol-3-phosphate acyltransferase converts LPA into phosphatidic acid (1,2-diacyl-sn-glycerol 3-phosphate) by esterifying an acyl-group to the sn-2 position of the glycerol backbone. Next, magnesium-dependent phosphatidate phosphatase catalyzes the conversion of phosphatidic acid into diacylglycerol. Last, the enzyme diacylglycerol O-acyltransferase synthesizes triacylglycerol from diacylglycerol and a fatty acyl-CoA.

Proteins
Glycerol-3-phosphate dehydrogenase [NAD(+)], cytoplasmic (GPD1, Q5EA88); Dihydroxyacetone phosphate acyltransferase (GNPAT, A4IF87); Lipin 1 (LPIN1, E1BPE8); Diacylglycerol O-acyltransferase 1 (DGAT1, Q8MK44); 1-acyl-sn-glycerol-3-phosphate acyltransferase alpha (AGPAT1, Q95JH2)

Metabolites
Coenzyme A; DG(20:3(5Z,8Z,11Z)/22:2(13Z,16Z)/0:0); Dihydroxyacetone phosphate; Docosadienoyl-CoA; Glycerol 3-phosphate; Hydrogen Ion; LPA(20:3(5Z,8Z,11Z)/0:0); Meadoyl-CoA; NAD; NADH; Osbondoyl-CoA; PA(20:3(5Z,8Z,11Z)/22:2(13Z,16Z)); Phosphate; TG(20:3(5Z,8Z,11Z)/22:2(13Z,16Z)/22:5(4Z,7Z,10Z,13Z,16Z)); Water

Steps
1. NADH + Dihydroxyacetone phosphate + Hydrogen Ion => NAD + Glycerol 3-phosphate; catalyst: Glycerol-3-phosphate dehydrogenase [NAD(+)], cytoplasmic (GPD1)
2. Meadoyl-CoA + Glycerol 3-phosphate => Coenzyme A + LPA(20:3(5Z,8Z,11Z)/0:0); catalyst: Dihydroxyacetone phosphate acyltransferase (GNPAT)
3. Transport: LPA(20:3(5Z,8Z,11Z)/0:0) [Mitochondrial Outer Membrane] => LPA(20:3(5Z,8Z,11Z)/0:0) [Endoplasmic Reticulum Membrane]
4. LPA(20:3(5Z,8Z,11Z)/0:0) + Docosadienoyl-CoA => Coenzyme A + PA(20:3(5Z,8Z,11Z)/22:2(13Z,16Z)); catalyst: 1-acyl-sn-glycerol-3-phosphate acyltransferase alpha (AGPAT1)
5. Water + PA(20:3(5Z,8Z,11Z)/22:2(13Z,16Z)) => DG(20:3(5Z,8Z,11Z)/22:2(13Z,16Z)/0:0) + Phosphate; catalyst: Lipin 1 (LPIN1)
6. Osbondoyl-CoA + DG(20:3(5Z,8Z,11Z)/22:2(13Z,16Z)/0:0) => TG(20:3(5Z,8Z,11Z)/22:2(13Z,16Z)/22:5(4Z,7Z,10Z,13Z,16Z)) + Coenzyme A; catalyst: Diacylglycerol O-acyltransferase 1 (DGAT1)

Linked pathways
Glycolysis via Dihydroxyacetone phosphate

References
PMID 8944226, PMID 16305752, PMID 11860120, PMID 19393038, PMID 11827942, PMID 12077321